GCA_000165735.1 (dienerlab/2026_strain_course): Bifidobacterium shunt
Organism: an organism or community that the file does not name
23 reactions and 12 genes.

1. ATP:acetate phosphotransferase (rxn00225_c0), EC 2.7.2.1
   ATP + Acetate ⇌ ADP + Acetylphosphate  (cytosol)
   Genes: GL538208_1_763

2. 2-phospho-D-glycerate hydro-lyase (phosphoenolpyruvate-forming) (rxn00459_c0), EC 4.2.1.11
   2-Phospho-D-glycerate ⇌ H2O + Phosphoenolpyruvate  (cytosol)
   Genes: GL538177_1_14

3. ATP:pyruvate 2-O-phosphotransferase (rxn00148_c0), EC 2.7.1.40
   H+ + ADP + Phosphoenolpyruvate → Pyruvate + ATP  (cytosol)
   Genes: GL538184_1_107

4. (S)-Lactate:NAD+ oxidoreductase (rxn00499_c0), EC 1.1.1.27
   NAD + L-Lactate ⇌ H+ + Pyruvate + NADH  (cytosol)
   Genes: GL538177_1_4 or GL538191_1_1

5. GTP:pyruvate 2-O-phosphotransferase (rxn00304_c0), EC 2.7.1.40
   H+ + Phosphoenolpyruvate + GDP → Pyruvate + GTP  (cytosol)
   Genes: GL538184_1_107

6. CTP:pyruvate 2-O-phosphotransferase (rxn00411_c0), EC 2.7.1.40
   H+ + Phosphoenolpyruvate + CDP → Pyruvate + CTP  (cytosol)
   Genes: GL538184_1_107

7. UTP:pyruvate 2-O-phosphotransferase (rxn00460_c0), EC 2.7.1.40
   H+ + UDP + Phosphoenolpyruvate → Pyruvate + UTP  (cytosol)
   Genes: GL538184_1_107

8. ITP:pyruvate 2-O-phosphotransferase (rxn00517_c0), EC 2.7.1.40
   H+ + Phosphoenolpyruvate + IDP → Pyruvate + ITP  (cytosol)
   Genes: GL538184_1_107

9. dATP:pyruvate 2-O-phosphotransferase (rxn00840_c0), EC 2.7.1.40
   H+ + Phosphoenolpyruvate + dADP → Pyruvate + dATP  (cytosol)
   Genes: GL538184_1_107

10. dGTP:pyruvate 2-O-phosphotransferase (rxn01354_c0), EC 2.7.1.40
   H+ + Phosphoenolpyruvate + dGDP → Pyruvate + dGTP  (cytosol)
   Genes: GL538184_1_107

11. NTP:pyruvate O2-phosphotransferase (rxn01667_c0), EC 2.7.1.40
   H+ + Phosphoenolpyruvate + NDP → Pyruvate + NTP  (cytosol)
   Genes: GL538184_1_107

12. D-glucose-6-phosphate aldose-ketose-isomerase (rxn00558_c0), EC 5.3.1.9
   D-glucose-6-phosphate ⇌ D-fructose-6-phosphate  (cytosol)
   Genes: GL538184_1_62

13. beta-D-Glucose 6-phosphate ketol-isomerase (rxn02380_c0), EC 5.3.1.9
   beta-D-Glucose 6-phosphate ⇌ D-fructose-6-phosphate  (cytosol)
   Genes: GL538184_1_62

14. D-Glyceraldehyde-3-phosphate:NAD+ oxidoreductase(phosphorylating) (rxn00781_c0), EC 1.2.1.12
   Phosphate + NAD + Glyceraldehyde3-phosphate ⇌ H+ + NADH + 1,3-Bisphospho-D-glycerate  (cytosol)
   Genes: GL538212_1_93 or GL538212_1_95 or GL538212_1_97

15. ATP:3-phospho-D-glycerate 1-phosphotransferase (rxn01100_c0), EC 2.7.2.3
   ATP + 3-Phosphoglycerate ⇌ ADP + 1,3-Bisphospho-D-glycerate  (cytosol)
   Genes: GL538212_1_98

16. ATP:propanoate phosphotransferase (rxn00985_c0), EC 2.7.2.15, 2.7.2.1
   ATP + Propionate ⇌ ADP + Propionyl phosphate  (cytosol)
   Genes: GL538208_1_763

17. 2-Phospho-D-glycerate 2,3-phosphomutase (rxn01106_c0), EC 5.4.2.12
   2-Phospho-D-glycerate ⇌ 3-Phosphoglycerate  (cytosol)
   Genes: GL538212_1_94

18. D-Ribulose-5-phosphate 3-epimerase (rxn01116_c0), EC 5.1.3.1
   D-Ribulose5-phosphate ⇌ D-Xylulose5-phosphate  (cytosol)
   Genes: GL538208_1_568

19. alpha-D-Glucose 6-phosphate ketol-isomerase (rxn01977_c0), EC 5.3.1.9
   D-glucose-6-phosphate ⇌ beta-D-Glucose 6-phosphate  (cytosol)
   Genes: GL538184_1_62

20. 3-Mercaptolactate:NAD+ oxidoreductase (rxn02228_c0), EC 1.1.1.27
   NAD + 3-Mercaptolactate ⇌ H+ + NADH + Mercaptopyruvate  (cytosol)
   Genes: GL538177_1_4 or GL538191_1_1

21. 3-Phospho-D-erythronate hydro-lyase (rxn02936_c0), EC 4.2.1.11
   3-Phospho-D-erythronate ⇌ H2O + Phosphoenol-4-deoxy-3-tetrulosonate  (cytosol)
   Genes: GL538177_1_14

22. alpha-D-Glucose 6-phosphate ketol-isomerase (rxn15364_c0), EC 5.3.1.9
   6-O-phosphonato-alpha-D-glucopyranose ⇌ 6-O-phosphonato-beta-D-fructofuranose  (cytosol)
   Genes: GL538184_1_62

23. Ribulose Phosphate 3 Epimerase (rxn33862_c0), EC 5.1.3.1
   L-ribulose-5-phosphate ⇌ L-Xylulose 5-phosphate  (cytosol)
   Genes: GL538208_1_568

Genes: GL538184_1_107, GL538208_1_763, GL538177_1_14, GL538177_1_4, GL538191_1_1, GL538184_1_62, GL538212_1_93, GL538212_1_95, GL538212_1_97, GL538212_1_98, GL538212_1_94, GL538208_1_568